Tyrosine, Tryptophan, and Phenylalanine Metabolism in Acidaminococcus intestini RyC MR95
Subsystem of EMBL GEMs Acidaminococcus intestini RyC MR95, a genome-scale metabolic model of Acidaminococcus intestini RyC MR95. It holds 21 reactions and 30 genes.
The model file names no subsystems; reactions are grouped by the subsystem or pathway that their identifiers have in BiGG, VMH, KEGG or MetaCyc, so a group may be only a fragment of its pathway.

1. 3-deoxy-D-arabino-heptulosonate 7-phosphate synthetase, EC 2.5.1.54
   D-Erythrose 4-phosphate + H2O + Phosphoenolpyruvate → 2-Dehydro-3-deoxy-D-arabino-heptonate 7-phosphate + Phosphate  (cytosol)
   Genes: NQ562_RS07645 or WP_014127995.1

2. 3-dehydroquinate synthase, EC 4.2.3.4
   2-Dehydro-3-deoxy-D-arabino-heptonate 7-phosphate → 3-Dehydroquinate + Phosphate  (cytosol)
   Genes: NQ562_RS01425 or WP_014127996.1

3. 3-dehydroquinate dehydratase, irreversible, EC 4.2.1.10
   3-Dehydroquinate → 3-Dehydroshikimate + H2O  (cytosol)
   Genes: aroD

4. Shikimate dehydrogenase, EC 1.1.1.282
   3-Dehydroshikimate + H+ + Nicotinamide adenine dinucleotide phosphate - reduced ⇌ Nicotinamide adenine dinucleotide phosphate + Shikimate  (cytosol)
   Genes: NQ562_RS01420 or NQ562_RS01440

5. Shikimate kinase, EC 2.7.1.71
   ATP + Shikimate → ADP + H+ + Shikimate 5-phosphate  (cytosol)
   Genes: NQ562_RS01505 or NQ562_RS01425

6. 3-phosphoshikimate 1-carboxyvinyltransferase, EC 2.5.1.19
   Phosphoenolpyruvate + Shikimate 5-phosphate ⇌ 5-O-(1-Carboxyvinyl)-3-phosphoshikimate + Phosphate  (cytosol)
   Genes: aroA

7. Chorismate synthase, EC 4.2.3.5
   5-O-(1-Carboxyvinyl)-3-phosphoshikimate → Chorismate + Phosphate  (cytosol)
   Genes: aroC

8. Anthranilate synthase, EC 4.1.3.27
   Chorismate + L-Glutamine → Anthranilate + L-Glutamate + H+ + Pyruvate  (cytosol)
   Genes: NQ562_RS10815 or WP_009015416.1 or (WP_009015416.1 and WP_009015417.1)

9. Anthranilate phosphoribosyltransferase, EC 2.4.2.18
   Anthranilate + 5-Phospho-alpha-D-ribose 1-diphosphate → Diphosphate + N-(5-Phospho-D-ribosyl)anthranilate  (cytosol)
   Genes: trpD or WP_009015416.1

10. Phosphoribosylanthranilate isomerase (irreversible), EC 5.3.1.24
   N-(5-Phospho-D-ribosyl)anthranilate → 1-(2-Carboxyphenylamino)-1-deoxy-D-ribulose 5-phosphate  (cytosol)
   Genes: NQ562_RS09515

11. Indole-3-glycerol-phosphate synthase, EC 4.1.1.48
   1-(2-Carboxyphenylamino)-1-deoxy-D-ribulose 5-phosphate + H+ → C'-(3-Indolyl)-glycerol 3-phosphate + CO2 + H2O  (cytosol)
   Genes: trpC

12. Tryptophan synthase (indoleglycerol phosphate), EC 4.2.1.20
   C'-(3-Indolyl)-glycerol 3-phosphate + L-Serine → Glyceraldehyde 3-phosphate + H2O + L-Tryptophan  (cytosol)
   Genes: trpA and trpB

13. Tryptophan synthase (indoleglycerol phosphate), EC 4.2.1.20
   C'-(3-Indolyl)-glycerol 3-phosphate → Glyceraldehyde 3-phosphate + Indole  (cytosol)
   Genes: trpA

14. Tryptophan synthase (indole), EC 4.2.1.20
   Indole + L-Serine → H2O + L-Tryptophan  (cytosol)
   Genes: trpB

15. Phenylalanine transaminase, EC 2.6.1.9
   2-Oxoglutarate + L-Phenylalanine ⇌ L-Glutamate + Phenylpyruvate  (cytosol)
   Genes: NQ562_RS05485 or hisH or NQ562_RS09050 or NQ562_RS01370 or NQ562_RS01980

16. Tyrosine transaminase, EC 2.6.1.1, 2.6.1.5, 2.6.1.57
   2-Oxoglutarate + L-Tyrosine ⇌ 3-(4-Hydroxyphenyl)pyruvate + L-Glutamate  (cytosol)
   Genes: NQ562_RS05485 or hisH or NQ562_RS01370 or NQ562_RS01980

17. Indolepyruvate ferredoxin oxidoreductase (phenylpyvurate)
   Coenzyme A + Phenylpyruvate + Ferredoxin (oxidized form 4:2) ⇌ CO2 + H+ + Phenylacetyl-CoA + Ferredoxin (reduced form 4:2)  (cytosol)
   Genes: NQ562_RS03105 and NQ562_RS03100 and vorB and WP_009015607.1

18. Indolepyruvate ferredoxin oxidoreductase
   Coenzyme A + Indolepyruvate + Ferredoxin (oxidized form 4:2) ⇌ CO2 + H+ + Ferredoxin (reduced form 4:2) + S-2-(indol-3-yl)acetyl-CoA  (cytosol)
   Genes: NQ562_RS03105 and NQ562_RS03100 and vorB and WP_009015607.1

19. Chorismate mutase, EC 5.4.99.5
   Chorismate → Prephenate  (cytosol)
   Genes: pheA or WP_014127995.1 or WP_014128471.1

20. Prephenate dehydrogenase, EC 1.3.1.12
   Nicotinamide adenine dinucleotide + Prephenate → 3-(4-Hydroxyphenyl)pyruvate + CO2 + Nicotinamide adenine dinucleotide - reduced  (cytosol)
   Genes: WP_009015151.1

21. Prephenate dehydratase, EC 4.2.1.91
   H+ + Prephenate → CO2 + H2O + Phenylpyruvate  (cytosol)
   Genes: pheA

Genes: trpD, WP_009015416.1, NQ562_RS10815, WP_009015417.1, pheA, WP_014127995.1, WP_014128471.1, aroC, NQ562_RS07645, NQ562_RS01425, WP_014127996.1, aroD, trpC, NQ562_RS03105, NQ562_RS03100, vorB, WP_009015607.1, NQ562_RS05485, hisH, NQ562_RS09050, NQ562_RS01370, NQ562_RS01980, WP_009015151.1, NQ562_RS09515, aroA, NQ562_RS01420, NQ562_RS01440, NQ562_RS01505, trpA, trpB